ecModel_batch (SysBioChalmers/EnzymeConstrained_humanModels): Nitrogen metabolism
Organism: Homo sapiens
14 reactions and 6 genes.

1. (arm) (arm_HMR_5407)
   CO2 + H2O => pmet_HMR_5407  (extracellular)
   Genes: CA12 or CA2 or CA9 or NAE1 or CA5B or CA13

2. (No1) (HMR_5407No1)
   pmet_HMR_5407 + 6.6138e-11 prot_O43570 => carbonate  (extracellular)
   Genes: CA12

3. (reversible) (arm) (arm_HMR_5407_REV)
   carbonate => pmet_HMR_5407_REV  (extracellular)
   Genes: CA12 or CA2 or CA9 or NAE1 or CA5B or CA13

4. (reversible) (No1) (HMR_5407_REVNo1)
   6.6138e-11 prot_O43570 + pmet_HMR_5407_REV => CO2 + H2O  (extracellular)
   Genes: CA12

5. (reversible) (No2) (HMR_5407_REVNo2)
   6.6138e-11 prot_P00918 + pmet_HMR_5407_REV => CO2 + H2O  (extracellular)
   Genes: CA2

6. (reversible) (No3) (HMR_5407_REVNo3)
   6.6138e-11 prot_Q16790 + pmet_HMR_5407_REV => CO2 + H2O  (extracellular)
   Genes: CA9

7. (reversible) (No4) (HMR_5407_REVNo4)
   6.6138e-11 prot_Q13564 + pmet_HMR_5407_REV => CO2 + H2O  (extracellular)
   Genes: NAE1

8. (reversible) (No5) (HMR_5407_REVNo5)
   6.6138e-11 prot_Q9Y2D0 + pmet_HMR_5407_REV => CO2 + H2O  (extracellular)
   Genes: CA5B

9. (reversible) (No6) (HMR_5407_REVNo6)
   6.6138e-11 prot_Q8N1Q1 + pmet_HMR_5407_REV => CO2 + H2O  (extracellular)
   Genes: CA13

10. (No2) (HMR_5407No2)
   pmet_HMR_5407 + 6.6138e-11 prot_P00918 => carbonate  (extracellular)
   Genes: CA2

11. (No3) (HMR_5407No3)
   pmet_HMR_5407 + 6.6138e-11 prot_Q16790 => carbonate  (extracellular)
   Genes: CA9

12. (No4) (HMR_5407No4)
   pmet_HMR_5407 + 6.6138e-11 prot_Q13564 => carbonate  (extracellular)
   Genes: NAE1

13. (No5) (HMR_5407No5)
   6.6138e-11 prot_Q9Y2D0 + pmet_HMR_5407 => carbonate  (extracellular)
   Genes: CA5B

14. (No6) (HMR_5407No6)
   pmet_HMR_5407 + 6.6138e-11 prot_Q8N1Q1 => carbonate  (extracellular)
   Genes: CA13